# Metabolic pathways - Oncorhynchus keta (chum salmon) (part 2 of 14)
KEGG pathway oke01100
Organism: Oncorhynchus keta (chum salmon) (Eukaryotes > Animals > Fishes > other Teleostei)
The steps and any description are KEGG's general ones. This genome's genes are matched to them by orthology.

[N-glycan precursor biosynthesis (module M00055, complete in this genome)]
7. (GlcNAc)2 (Man)4 (PP-Dol)1 <=> (GlcNAc)2 (Man)5 (PP-Dol)1. G10526 + GDP-D-mannose <=> G00006 + GDP (R06128, EC 2.4.1.131). Catalysed by alpha-1,2-mannosyltransferase: 118363676, 118366847.
8. (GlcNAc)2 (Man)5 (PP-Dol)1 <=> (GlcNAc)2 (Man)6 (PP-Dol)1. Dolichyl phosphate D-mannose + G00006 <=> Dolichyl phosphate + G10595 (R06258, EC 2.4.1.258). Catalysed by alpha-1,3-mannosyltransferase: 118373383, alg3 (118394916).
9. (GlcNAc)2 (Man)6 (PP-Dol)1 <=> (GlcNAc)2 (Man)7 (PP-Dol)1. Dolichyl phosphate D-mannose + G10595 <=> Dolichyl phosphate + G10596 (R06259, EC 2.4.1.259). Catalysed by alpha-1,2-mannosyltransferase: alg9 (118375822).
10. (GlcNAc)2 (Man)7 (PP-Dol)1 <=> (GlcNAc)2 (Man)8 (PP-Dol)1. Dolichyl phosphate D-mannose + G10596 <=> Dolichyl phosphate + G10597 (R06260, EC 2.4.1.260). Catalysed by alpha-1,6-mannosyltransferase: alg12 (118366103).
11. (GlcNAc)2 (Man)8 (PP-Dol)1 <=> (GlcNAc)2 (Man)9 (PP-Dol)1. Dolichyl phosphate D-mannose + G10597 <=> Dolichyl phosphate + G00007 (R06261, EC 2.4.1.261). Catalysed by alpha-1,2-mannosyltransferase: alg9.
12. From the substrate of step 1: Dolichyl phosphate <=> Dolichyl beta-D-glucosyl phosphate. UDP-glucose + Dolichyl phosphate <=> UDP + Dolichyl beta-D-glucosyl phosphate (R01005, EC 2.4.1.117). Catalysed by dolichyl-phosphate beta-glucosyltransferase: alg5 (118385711).
13. Dolichyl beta-D-glucosyl phosphate + (GlcNAc)2 (Man)9 (PP-Dol)1 <=> (Glc)1 (GlcNAc)2 (Man)9 (PP-Dol)1. Dolichyl D-glucosyl phosphate + G00007 <=> Dolichyl phosphate + G10598 (R06262, EC 2.4.1.267). Catalysed by alpha-1,3-glucosyltransferase: alg6 (118393765).
14. (Glc)1 (GlcNAc)2 (Man)9 (PP-Dol)1 <=> (Glc)2 (GlcNAc)2 (Man)9 (PP-Dol)1. Dolichyl D-glucosyl phosphate + G10598 <=> Dolichyl phosphate + G10599 (R06263, EC 2.4.1.265). Catalysed by alpha-1,3-glucosyltransferase: alg8 (118366047).
15. (Glc)2 (GlcNAc)2 (Man)9 (PP-Dol)1 <=> (Glc)3 (GlcNAc)2 (Man)9 (PP-Dol)1. Dolichyl D-glucosyl phosphate + G10599 <=> Dolichyl phosphate + G00008 (R06264, EC 2.4.1.256). Catalysed by alpha-1,2-glucosyltransferase: alg10 (118366139), 118392261.

[Citrate cycle (TCA cycle, Krebs cycle) (module M00009, complete in this genome)]
1. Acetyl-CoA + Oxaloacetate <=> Citrate. Citrate + CoA <=> Acetyl-CoA + H2O + Oxaloacetate (R00351, EC 2.3.3.1). Catalysed by citrate synthase: 118359951, 118360776, 118400415.
2. Citrate <=> Isocitrate. Citrate <=> cis-Aconitate + H2O (R01325, EC 4.2.1.3). Catalysed by aconitate hydratase: 118365453, 118372312, 118384586, 118391967, 118402984. Then: Isocitrate <=> cis-Aconitate + H2O (R01900, EC 4.2.1.3). Catalysed by aconitate hydratase: 118365453, 118372312, 118384586, 118391967, 118402984. Alternatively: Citrate <=> Isocitrate (R01324, EC 4.2.1.3). Catalysed by aconitate hydratase: 118365453, 118372312, 118384586, 118391967, 118402984.
3. Isocitrate <=> 2-Oxoglutarate. Isocitrate + NADP+ <=> Oxalosuccinate + NADPH + H+ (R01899, EC 1.1.1.42). Catalysed by isocitrate dehydrogenase: 118366957, 118386368, 118396743, 118401209, 127929364. Then: Oxalosuccinate <=> 2-Oxoglutarate + CO2 (R00268, EC 1.1.1.42). Catalysed by isocitrate dehydrogenase: 118366957, 118386368, 118396743, 118401209, 127929364. Alternatively: Isocitrate + NADP+ <=> 2-Oxoglutarate + CO2 + NADPH + H+ (R00267, EC 1.1.1.42). Catalysed by isocitrate dehydrogenase: 118366957, 118386368, 118396743, 118401209, 127929364. Alternatively: Isocitrate + NAD+ <=> 2-Oxoglutarate + CO2 + NADH + H+ (R00709, EC 1.1.1.41). Catalysed by isocitrate dehydrogenase (NAD+): 118360130, 118360664, 118379992, idh3b (118389021), idh3a (127928977).
4. 2-Oxoglutarate + Enzyme N6-(lipoyl)lysine => [Dihydrolipoyllysine-residue succinyltransferase] S-succinyldihydrolipoyllysine. 2-Oxoglutarate + Thiamin diphosphate <=> 3-Carboxy-1-hydroxypropyl-ThPP + CO2 (R00621, EC 1.2.4.2). Catalysed by 2-oxoglutarate dehydrogenase E1 component: 118377499, ogdha (118393599). Then: 3-Carboxy-1-hydroxypropyl-ThPP + Enzyme N6-(lipoyl)lysine <=> [Dihydrolipoyllysine-residue succinyltransferase] S-succinyldihydrolipoyllysine + Thiamin diphosphate (R03316, EC 1.2.4.2). Catalysed by 2-oxoglutarate dehydrogenase E1 component: 118377499, ogdha. Alternatively: 2-Oxoglutarate + Enzyme N6-(lipoyl)lysine <=> [Dihydrolipoyllysine-residue succinyltransferase] S-succinyldihydrolipoyllysine + CO2 (R01700, EC 1.2.4.2). Catalysed by 2-oxoglutarate dehydrogenase E1 component: 118377499, ogdha.
5. [Dihydrolipoyllysine-residue succinyltransferase] S-succinyldihydrolipoyllysine => Succinyl-CoA + Enzyme N6-(dihydrolipoyl)lysine. Succinyl-CoA + Enzyme N6-(dihydrolipoyl)lysine <=> CoA + [Dihydrolipoyllysine-residue succinyltransferase] S-succinyldihydrolipoyllysine (R02570, EC 2.3.1.61). Catalysed by 2-oxoglutarate dehydrogenase E2 component (dihydrolipoamide succinyltransferase): dlst (118362484), 118374099.
6. Enzyme N6-(dihydrolipoyl)lysine <=> Enzyme N6-(lipoyl)lysine. Enzyme N6-(dihydrolipoyl)lysine + NAD+ <=> Enzyme N6-(lipoyl)lysine + NADH + H+ (R07618, EC 1.8.1.4). Catalysed by dihydrolipoyl dehydrogenase: dldh (118359304), 118396470.
7. Succinyl-CoA <=> Succinate. GTP + Succinate + CoA <=> GDP + Orthophosphate + Succinyl-CoA (R00432, EC 6.2.1.4). Catalysed by succinyl-CoA synthetase alpha subunit: 118362917, suclg1 (118395355); succinyl-CoA synthetase beta subunit: 118366844, sucla2 (118386292), suclg2 (118388422), 118400160. Alternatively: ITP + Succinate + CoA <=> IDP + Orthophosphate + Succinyl-CoA (R00727, EC 6.2.1.4). Catalysed by succinyl-CoA synthetase alpha subunit: 118362917, suclg1; succinyl-CoA synthetase beta subunit: 118366844, sucla2, suclg2, 118400160.
8. Succinate <=> Fumarate. Quinone + Succinate <=> Hydroquinone + Fumarate (R02164, EC 1.3.5.1). Catalysed by succinate dehydrogenase (ubiquinone) flavoprotein subunit: 118371974, 118381046; succinate dehydrogenase (ubiquinone) iron-sulfur subunit: 118359776, 118381588, 118400263; succinate dehydrogenase (ubiquinone) cytochrome b560 subunit: 118376223, sdhc (118394942); succinate dehydrogenase (ubiquinone) membrane anchor subunit: 118373670, 118397338.
9. Fumarate <=> (S)-Malate. (S)-Malate <=> Fumarate + H2O (R01082, EC 4.2.1.2). Catalysed by fumarate hydratase, class II: fh (127920277).
10. (S)-Malate <=> Oxaloacetate. (S)-Malate + NAD+ <=> Oxaloacetate + NADH + H+ (R00342, EC 1.1.1.37). Catalysed by malate dehydrogenase: 118365001, 118380079, 118389171, 127918269; malate dehydrogenase: 118390028, 118391101.

[Pentose phosphate pathway (Pentose phosphate cycle) (module M00004, complete in this genome)]
1. beta-D-Glucose 6-phosphate <=> D-Glucono-1,5-lactone 6-phosphate. beta-D-Glucose 6-phosphate + NADP+ <=> D-Glucono-1,5-lactone 6-phosphate + NADPH + H+ (R02736, EC 1.1.1.363, 1.1.1.49). Catalysed by glucose-6-phosphate 1-dehydrogenase: 118359670, 118360657, 118361363; hexose-6-phosphate dehydrogenase: 118388282, 118400000. Alternatively: beta-D-Glucose 6-phosphate + NAD+ <=> D-Glucono-1,5-lactone 6-phosphate + NADH + H+ (R10907, EC 1.1.1.363). Catalysed by glucose-6-phosphate 1-dehydrogenase: 118359670, 118360657, 118361363.
2. D-Glucono-1,5-lactone 6-phosphate <=> 6-Phospho-D-gluconate. D-Glucono-1,5-lactone 6-phosphate + H2O <=> 6-Phospho-D-gluconate (R02035, EC 3.1.1.31). Catalysed by 6-phosphogluconolactonase: 118384357; hexose-6-phosphate dehydrogenase: 118388282, 118400000.
3. 6-Phospho-D-gluconate <=> D-Ribulose 5-phosphate. 6-Phospho-D-gluconate + NADP+ <=> D-Ribulose 5-phosphate + CO2 + NADPH + H+ (R01528, EC 1.1.1.44). Catalysed by 6-phosphogluconate dehydrogenase: pgd (118360992). Alternatively: 6-Phospho-D-gluconate + NAD+ <=> D-Ribulose 5-phosphate + CO2 + NADH + H+ (R10221, EC 1.1.1.343). Catalysed by 6-phosphogluconate dehydrogenase: pgd.
4. D-Ribulose 5-phosphate <=> D-Xylulose 5-phosphate (R01529, EC 5.1.3.1). Catalysed by ribulose-phosphate 3-epimerase: rpe (118366798), 118386217.
5. From the product of step 3: D-Ribulose 5-phosphate <=> D-Ribose 5-phosphate. D-Ribose 5-phosphate <=> D-Ribulose 5-phosphate (R01056, EC 5.3.1.6). Catalysed by ribose 5-phosphate isomerase A: rpia (118379577), 118382513.
6. D-Ribose 5-phosphate + D-Xylulose 5-phosphate <=> Sedoheptulose 7-phosphate + D-Glyceraldehyde 3-phosphate. Sedoheptulose 7-phosphate + D-Glyceraldehyde 3-phosphate <=> D-Ribose 5-phosphate + D-Xylulose 5-phosphate (R01641, EC 2.2.1.1). Catalysed by transketolase: 118359700, 118360496, 118361332, 118372824, 118381487, 118400517.
7. Sedoheptulose 7-phosphate + D-Glyceraldehyde 3-phosphate <=> D-Erythrose 4-phosphate + D-Fructose 6-phosphate (R08575, EC 2.2.1.2). Catalysed by transaldolase: 118372579, 118372580.
8. D-Erythrose 4-phosphate + D-Xylulose 5-phosphate <=> D-Fructose 6-phosphate + D-Glyceraldehyde 3-phosphate. D-Fructose 6-phosphate + D-Glyceraldehyde 3-phosphate <=> D-Erythrose 4-phosphate + D-Xylulose 5-phosphate (R01067, EC 2.2.1.1). Catalysed by transketolase: 118359700, 118360496, 118361332, 118372824, 118381487, 118400517.
9. D-Fructose 6-phosphate <=> alpha-D-Glucose 6-phosphate. alpha-D-Glucose 6-phosphate <=> D-Fructose 6-phosphate (R13199, EC 5.3.1.9). Catalysed by glucose-6-phosphate isomerase: 118360722, 118381004, gpia (118395930).
10. alpha-D-Glucose 6-phosphate <=> beta-D-Glucose 6-phosphate (R02739, EC 5.3.1.9). Catalysed by glucose-6-phosphate isomerase: 118360722, 118381004, gpia.

[Glycolysis (Embden-Meyerhof pathway), glucose => pyruvate (module M00001, complete in this genome)]
1. alpha-D-Glucose <=> alpha-D-Glucose 6-phosphate. ATP + alpha-D-Glucose <=> ADP + alpha-D-Glucose 6-phosphate (R01786, EC 2.7.1.1, 2.7.1.2). Catalysed by hexokinase: 118364879, 118389288, 118391125, 118393388, hk1 (118398136), hkdc1 (118398146), 118402739; glucokinase: 118373264, 118393457. Alternatively: alpha-D-Glucose + ADP <=> alpha-D-Glucose 6-phosphate + AMP (R09085, EC 2.7.1.147). Catalysed by ADP-dependent glucokinase: 118368478, 118375282, adpgk (118396364).
2. alpha-D-Glucose 6-phosphate <=> D-Fructose 6-phosphate. Reaction R13199 (118360722, 118381004, gpia), as in step 9 of module M00004.
3. D-Fructose 6-phosphate <=> D-Fructose 1,6-bisphosphate. ATP + D-Fructose 6-phosphate <=> ADP + D-Fructose 1,6-bisphosphate (R00756, EC 2.7.1.11). Catalysed by 6-phosphofructokinase 1: 118360347, 118360419, pfkpa (118361582), 118372466, pfkla (118376718), 118388561, 118394602, 118402164.
4. D-Fructose 1,6-bisphosphate <=> Glycerone phosphate + D-Glyceraldehyde 3-phosphate (R01068, EC 4.1.2.13). Catalysed by fructose-bisphosphate aldolase, class I: 118357595, 118358944, 118363383, 118363770, 118364174, 118376231, aldoaa (118384272), 118397452, aldocb (127928738).
5. Glycerone phosphate <=> D-Glyceraldehyde 3-phosphate. D-Glyceraldehyde 3-phosphate <=> Glycerone phosphate (R01015, EC 5.3.1.1). Catalysed by triosephosphate isomerase (TIM): 118364250, 118367324, 118398208, 118399285.
6. D-Glyceraldehyde 3-phosphate <=> 3-Phospho-D-glyceroyl phosphate. D-Glyceraldehyde 3-phosphate + Orthophosphate + NAD+ <=> 3-Phospho-D-glyceroyl phosphate + NADH + H+ (R01061, EC 1.2.1.12). Catalysed by glyceraldehyde 3-phosphate dehydrogenase (phosphorylating): 118367903, 118373944, 118398216, 118399275, 118399276; glyceraldehyde-3-phosphate dehydrogenase (phosphorylating), spermatogenic: 118364599, 118367772.
7. 3-Phospho-D-glyceroyl phosphate <=> 3-Phospho-D-glycerate. ATP + 3-Phospho-D-glycerate <=> ADP + 3-Phospho-D-glyceroyl phosphate (R01512, EC 2.7.2.3). Catalysed by phosphoglycerate kinase: 118390042, 118391116.
8. 3-Phospho-D-glycerate <=> 2-Phospho-D-glycerate. 2-Phospho-D-glycerate <=> 3-Phospho-D-glycerate (R01518, EC 5.4.2.11). Catalysed by 2,3-bisphosphoglycerate-dependent phosphoglycerate mutase: 118376172, 118385350, 118387489, 118398688, 118402790; bisphosphoglycerate/phosphoglycerate mutase: 118371666, 118400884.
9. 2-Phospho-D-glycerate <=> Phosphoenolpyruvate. 2-Phospho-D-glycerate <=> Phosphoenolpyruvate + H2O (R00658, EC 4.2.1.11). Catalysed by enolase 1/2/3: 118360649, 118367887, eno3 (118375550), 118379938, 118381366, eno1b (118388766), 118398209, 118399283, 127906128; enolase 4: eno4 (118400556).
10. Phosphoenolpyruvate <=> Pyruvate. ATP + Pyruvate <=> ADP + Phosphoenolpyruvate (R00200, EC 2.7.1.40). Catalysed by pyruvate kinase: pkma (118359033), 118373242, 118373853, 118380777, 118393817.

[O-glycan biosynthesis, mannose type (core M3) (module M00872, complete in this genome)]
1. Dolichyl phosphate D-mannose + [Protein]-L-serine <=> (Man)1 (Ser/Thr)1. Dolichyl phosphate D-mannose + [Protein]-L-serine <=> Dolichyl phosphate + G13027 (R07620, EC 2.4.1.109). Catalysed by dolichyl-phosphate-mannose-protein mannosyltransferase: pomt1 (118358046), pomt2 (118368319).
2. (Man)1 (Ser/Thr)1 <=> (GlcNAc)1 (Man)1 (Ser/Thr)1. UDP-N-acetyl-D-glucosamine + G13027 <=> UDP + G13087 (R11407, EC 2.4.1.312). Catalysed by protein O-mannose beta-1,4-N-acetylglucosaminyltransferase: 118364546, 118367714.
3. (GlcNAc)1 (Man)1 (Ser/Thr)1 <=> O-mannose core M3. G13087 + UDP-N-acetyl-D-galactosamine <=> O-mannose core M3 + UDP (R12292, EC 2.4.1.313). Catalysed by beta-1,3-N-acetylgalactosaminyltransferase 2: b3galnt2 (127915928), 127922397.
4. O-mannose core M3 <=> Phospho-core M3. O-mannose core M3 + ATP <=> Phospho-core M3 + ADP (R12293, EC 2.7.1.183). Catalysed by glycoprotein-mannosyl O6-kinase: pomk (118362233).
5. New starting compound: CTP + D-Ribitol 5-phosphate <=> CDP-ribitol. CTP + D-Ribitol 5-phosphate <=> Diphosphate + CDP-ribitol (R02921, EC 2.7.7.40). Catalysed by D-ribitol-5-phosphate cytidylyltransferase: crppa (118364365), 118367417.
6. CDP-ribitol + Phospho-core M3 <=> (GalNAc)1 (GlcNAc)1 (Man)1 (Rib-ol)1 (P)2 (Ser/Thr)1. Phospho-core M3 + CDP-ribitol <=> G13093 + CMP (R12294, EC 2.7.8.-). Catalysed by fukutin: fktn (118381647).
7. (GalNAc)1 (GlcNAc)1 (Man)1 (Rib-ol)1 (P)2 (Ser/Thr)1 <=> (GalNAc)1 (GlcNAc)1 (Man)1 (Rib-ol)2 (P)3 (Ser/Thr)1. G13093 + CDP-ribitol <=> G13094 + CMP (R12295, EC 2.7.8.-). Catalysed by fukutin-related protein: 118385876, fkrp (118397144).
8. (GalNAc)1 (GlcNAc)1 (Man)1 (Rib-ol)2 (P)3 (Ser/Thr)1 <=> (GalNAc)1 (GlcNAc)1 (Man)1 (Rib-ol)2 (Xyl)1 (P)3 (Ser/Thr)1. UDP-D-xylose + G13094 <=> UDP + G13095 (R12244, EC 2.4.2.61). Catalysed by alpha-dystroglycan beta1,4-xylosyltransferase: rxylt1 (118401071).
9. (GalNAc)1 (GlcNAc)1 (Man)1 (Rib-ol)2 (Xyl)1 (P)3 (Ser/Thr)1 <=> (GalNAc)1 (GlcA)1 (GlcNAc)1 (Man)1 (Rib-ol)2 (Xyl)1 (P)3 (Ser/Thr)1. G13095 + UDP-D-glucuronate <=> G13096 + UDP (R12296, EC 2.4.1.-). Catalysed by beta-1,4-glucuronyltransferase 1: b4gat1 (118368898).
10. (GalNAc)1 (GlcA)1 (GlcNAc)1 (Man)1 (Rib-ol)2 (Xyl)1 (P)3 (Ser/Thr)1 <=> (GalNAc)1 (GlcA)1 (GlcNAc)1 (Man)1 (Rib-ol)2 (Xyl)2 (P)3 (Ser/Thr)1. G13096 + UDP-D-xylose <=> G13097 + UDP (R12297, EC 2.4.2.-). Catalysed by glycosyltransferase-like protein LARGE: 118393638.
11. (GalNAc)1 (GlcA)1 (GlcNAc)1 (Man)1 (Rib-ol)2 (Xyl)2 (P)3 (Ser/Thr)1 <=> (GalNAc)1 (GlcA)2 (GlcNAc)1 (Man)1 (Rib-ol)2 (Xyl)2 (P)3 (Ser/Thr)1. G13097 + UDP-D-glucuronate <=> G13098 + UDP (R12298, EC 2.4.1.-). Catalysed by glycosyltransferase-like protein LARGE: 118393638.

[De novo purine biosynthesis, PRPP + glutamine => IMP (module M00048, complete in this genome)]
1. 5-Phospho-alpha-D-ribose 1-diphosphate + L-Glutamine <=> 5-Phosphoribosylamine. 5-Phosphoribosylamine + Diphosphate + L-Glutamate <=> L-Glutamine + 5-Phospho-alpha-D-ribose 1-diphosphate + H2O (R01072, EC 2.4.2.14). Catalysed by amidophosphoribosyltransferase: ppat (118359025), 118392671.
2. 5-Phosphoribosylamine <=> 5'-Phosphoribosylglycinamide. ATP + 5-Phosphoribosylamine + Glycine <=> ADP + Orthophosphate + 5'-Phosphoribosylglycinamide (R04144, EC 6.3.4.13). Catalysed by phosphoribosylamine--glycine ligase / phosphoribosylglycinamide formyltransferase / phosphoribosylformylglycinamidine cyclo-ligase: 118363981, gart (118370117).
3. 5'-Phosphoribosylglycinamide <=> 5'-Phosphoribosyl-N-formylglycinamide. 10-Formyltetrahydrofolate + 5'-Phosphoribosylglycinamide <=> Tetrahydrofolate + 5'-Phosphoribosyl-N-formylglycinamide (R04325, EC 2.1.2.2). Catalysed by phosphoribosylamine--glycine ligase / phosphoribosylglycinamide formyltransferase / phosphoribosylformylglycinamidine cyclo-ligase: 118363981, gart.
4. 5'-Phosphoribosyl-N-formylglycinamide <=> 2-(Formamido)-N1-(5'-phosphoribosyl)acetamidine. ATP + 5'-Phosphoribosyl-N-formylglycinamide + L-Glutamine + H2O <=> ADP + Orthophosphate + 2-(Formamido)-N1-(5'-phosphoribosyl)acetamidine + L-Glutamate (R04463, EC 6.3.5.3). Catalysed by phosphoribosylformylglycinamidine synthase: pfas (118391751).
5. 2-(Formamido)-N1-(5'-phosphoribosyl)acetamidine <=> Aminoimidazole ribotide. ATP + 2-(Formamido)-N1-(5'-phosphoribosyl)acetamidine <=> ADP + Orthophosphate + Aminoimidazole ribotide (R04208, EC 6.3.3.1). Catalysed by phosphoribosylamine--glycine ligase / phosphoribosylglycinamide formyltransferase / phosphoribosylformylglycinamidine cyclo-ligase: 118363981, gart.
6. Aminoimidazole ribotide <=> 5-Carboxyamino-1-(5-phospho-D-ribosyl)imidazole. Reaction R07404. No gene is listed for this step.
7. 5-Carboxyamino-1-(5-phospho-D-ribosyl)imidazole <=> 1-(5-Phospho-D-ribosyl)-5-amino-4-imidazolecarboxylate. Reaction R07405. No gene is listed for this step.
* Alternative to steps 6-7: Aminoimidazole ribotide <=> 1-(5-Phospho-D-ribosyl)-5-amino-4-imidazolecarboxylate. 1-(5-Phospho-D-ribosyl)-5-amino-4-imidazolecarboxylate <=> Aminoimidazole ribotide + CO2 (R04209, EC 4.1.1.21). Catalysed by phosphoribosylaminoimidazole carboxylase / phosphoribosylaminoimidazole-succinocarboxamide synthase: paics (118359024), 118392653.
8. 1-(5-Phospho-D-ribosyl)-5-amino-4-imidazolecarboxylate <=> 1-(5'-Phosphoribosyl)-5-amino-4-(N-succinocarboxamide)-imidazole. ATP + 1-(5-Phospho-D-ribosyl)-5-amino-4-imidazolecarboxylate + L-Aspartate <=> ADP + Orthophosphate + 1-(5'-Phosphoribosyl)-5-amino-4-(N-succinocarboxamide)-imidazole (R04591, EC 6.3.2.6). Catalysed by phosphoribosylaminoimidazole carboxylase / phosphoribosylaminoimidazole-succinocarboxamide synthase: paics, 118392653.
9. 1-(5'-Phosphoribosyl)-5-amino-4-(N-succinocarboxamide)-imidazole <=> 1-(5'-Phosphoribosyl)-5-amino-4-imidazolecarboxamide. 1-(5'-Phosphoribosyl)-5-amino-4-(N-succinocarboxamide)-imidazole <=> Fumarate + 1-(5'-Phosphoribosyl)-5-amino-4-imidazolecarboxamide (R04559, EC 4.3.2.2). Catalysed by adenylosuccinate lyase: 118365153, 118384369.
10. 1-(5'-Phosphoribosyl)-5-amino-4-imidazolecarboxamide <=> 1-(5'-Phosphoribosyl)-5-formamido-4-imidazolecarboxamide. 10-Formyltetrahydrofolate + 1-(5'-Phosphoribosyl)-5-amino-4-imidazolecarboxamide <=> Tetrahydrofolate + 1-(5'-Phosphoribosyl)-5-formamido-4-imidazolecarboxamide (R04560, EC 2.1.2.3). Catalysed by phosphoribosylaminoimidazolecarboxamide formyltransferase / IMP cyclohydrolase: 118376138, 127921701.
11. 1-(5'-Phosphoribosyl)-5-formamido-4-imidazolecarboxamide <=> IMP. IMP + H2O <=> 1-(5'-Phosphoribosyl)-5-formamido-4-imidazolecarboxamide (R01127, EC 3.5.4.10). Catalysed by phosphoribosylaminoimidazolecarboxamide formyltransferase / IMP cyclohydrolase: 118376138, 127921701.

[Lysine degradation, lysine => saccharopine => acetoacetyl-CoA (module M00032, complete in this genome)]
1. L-Lysine <=> N6-(L-1,3-Dicarboxypropyl)-L-lysine. N6-(L-1,3-Dicarboxypropyl)-L-lysine + NADP+ + H2O <=> L-Lysine + 2-Oxoglutarate + NADPH + H+ (R00716, EC 1.5.1.8). Catalysed by alpha-aminoadipic semialdehyde synthase: aass (118359306).
2. N6-(L-1,3-Dicarboxypropyl)-L-lysine <=> L-2-Aminoadipate 6-semialdehyde. N6-(L-1,3-Dicarboxypropyl)-L-lysine + NAD+ + H2O <=> L-Glutamate + L-2-Aminoadipate 6-semialdehyde + NADH + H+ (R02313, EC 1.5.1.9). Catalysed by alpha-aminoadipic semialdehyde synthase: aass.
3. L-2-Aminoadipate 6-semialdehyde <=> L-2-Aminoadipate. L-2-Aminoadipate 6-semialdehyde + NAD+ + H2O <=> L-2-Aminoadipate + NADH + H+ (R03102, EC 1.2.1.31). Catalysed by aldehyde dehydrogenase family 7 member A1: aldh7a1 (118387278). Alternatively: L-2-Aminoadipate 6-semialdehyde + NADP+ + H2O <=> L-2-Aminoadipate + NADPH + H+ (R03103, EC 1.2.1.31). Catalysed by aldehyde dehydrogenase family 7 member A1: aldh7a1.
4. L-2-Aminoadipate <=> 2-Oxoadipate. L-2-Aminoadipate + 2-Oxoglutarate <=> 2-Oxoadipate + L-Glutamate (R01939, EC 2.6.1.39). Catalysed by kynurenine/2-aminoadipate aminotransferase: aadat (118392120).
5. 2-Oxoadipate + Enzyme N6-(lipoyl)lysine => [Dihydrolipoyllysine-residue succinyltransferase] S-glutaryldihydrolipoyllysine. 2-Oxoadipate + Enzyme N6-(lipoyl)lysine <=> [Dihydrolipoyllysine-residue succinyltransferase] S-glutaryldihydrolipoyllysine + CO2 (R01940, EC 1.2.4.-). Catalysed by 2-oxoadipate dehydrogenase E1 component: 118396071, 118400907. Alternatively: 2-Oxoadipate + Thiamin diphosphate <=> 4-Carboxy-1-hydroxybutyryl-ThPP + CO2 (R13166, EC 1.2.4.-). Catalysed by 2-oxoadipate dehydrogenase E1 component: 118396071, 118400907. Then: 4-Carboxy-1-hydroxybutyryl-ThPP + Enzyme N6-(lipoyl)lysine <=> [Dihydrolipoyllysine-residue succinyltransferase] S-glutaryldihydrolipoyllysine + Thiamin diphosphate (R13167, EC 1.2.4.-). Catalysed by 2-oxoadipate dehydrogenase E1 component: 118396071, 118400907.
6. [Dihydrolipoyllysine-residue succinyltransferase] S-glutaryldihydrolipoyllysine => Glutaryl-CoA. Glutaryl-CoA + Enzyme N6-(dihydrolipoyl)lysine <=> CoA + [Dihydrolipoyllysine-residue succinyltransferase] S-glutaryldihydrolipoyllysine (R02571, EC 2.3.1.61). Catalysed by 2-oxoglutarate dehydrogenase E2 component (dihydrolipoamide succinyltransferase): dlst, 118374099.
* Alternative to steps 5-6: 2-Oxoadipate <=> Glutaryl-CoA. 2-Oxoadipate + CoA + NAD+ <=> Glutaryl-CoA + CO2 + NADH + H+ (R01933, EC 1.2.1.-). Catalysed by dihydrolipoyl dehydrogenase: dldh, 118396470; 2-oxoglutarate dehydrogenase E2 component (dihydrolipoamide succinyltransferase): dlst, 118374099; 2-oxoadipate dehydrogenase E1 component: 118396071, 118400907.
7. New starting compound: Enzyme N6-(dihydrolipoyl)lysine <=> Enzyme N6-(lipoyl)lysine. Reaction R07618 (dldh, 118396470), as in step 6 of module M00009.
8. From the product of step 6: Glutaryl-CoA <=> Crotonoyl-CoA. Glutaryl-CoA + Electron-transferring flavoprotein <=> Crotonoyl-CoA + Reduced electron-transferring flavoprotein + CO2 (R02488, EC 1.3.8.6). Catalysed by glutaryl-CoA dehydrogenase: 118365540, 118384625, 127924930.
9. Crotonoyl-CoA <=> (S)-3-Hydroxybutanoyl-CoA. Reaction R03026 (echs1, ehhadh, hadhab, 118378687), as in step 26 of module M00087.
10. (S)-3-Hydroxybutanoyl-CoA <=> Acetoacetyl-CoA. Reaction R01975 (hadh, ehhadh), as in step 27 of module M00087.

[Methionine salvage pathway (module M00034, complete in this genome)]
1. L-Methionine <=> S-Adenosyl-L-methionine. Orthophosphate + Diphosphate + S-Adenosyl-L-methionine <=> ATP + L-Methionine + H2O (R00177, EC 2.5.1.6). Catalysed by S-adenosylmethionine synthetase: 118358378, 118369872, mat2al (118372724), 118385194, 118387639, mat2b (118389765), 118393248, 127910578.
2. S-Adenosyl-L-methionine <=> S-Adenosylmethioninamine. S-Adenosyl-L-methionine + H+ <=> S-Adenosylmethioninamine + CO2 (R00178, EC 4.1.1.50). Catalysed by S-adenosylmethionine decarboxylase: 118386816, amd1 (118398737).
3. S-Adenosylmethioninamine <=> 5'-Methylthioadenosine. S-Adenosylmethioninamine + Putrescine <=> 5'-Methylthioadenosine + Spermidine (R01920, EC 2.5.1.16). Catalysed by spermidine synthase: srm (118360999).
4. 5'-Methylthioadenosine <=> 5-Methylthio-D-ribose. Reaction R01401. No gene is listed for this step.
5. 5-Methylthio-D-ribose <=> S-Methyl-5-thio-D-ribose 1-phosphate. Reaction R04143. No gene is listed for this step.
* Alternative to steps 4-5: 5'-Methylthioadenosine <=> S-Methyl-5-thio-D-ribose 1-phosphate. 5'-Methylthioadenosine + Orthophosphate <=> Adenine + S-Methyl-5-thio-D-ribose 1-phosphate (R01402, EC 2.4.2.28). Catalysed by 5'-methylthioadenosine phosphorylase: 118370524, 118378653; purine-nucleoside/S-methyl-5'-thioadenosine phosphorylase / adenosine deaminase: lacc1 (118373982).
6. S-Methyl-5-thio-D-ribose 1-phosphate <=> S-Methyl-5-thio-D-ribulose 1-phosphate (R04420, EC 5.3.1.23). Catalysed by methylthioribose-1-phosphate isomerase: 127922371, 127931953.
7. S-Methyl-5-thio-D-ribulose 1-phosphate <=> 2,3-Diketo-5-methylthiopentyl-1-phosphate. S-Methyl-5-thio-D-ribulose 1-phosphate <=> 2,3-Diketo-5-methylthiopentyl-1-phosphate + H2O (R07392, EC 4.2.1.109). Catalysed by methylthioribulose-1-phosphate dehydratase: 118370921, 118382183.
8. 2,3-Diketo-5-methylthiopentyl-1-phosphate <=> 2-Hydroxy-3-keto-5-methylthiopentenyl-1-phosphate. Reaction R07393. No gene is listed for this step.
9. 2-Hydroxy-3-keto-5-methylthiopentenyl-1-phosphate <=> 1,2-Dihydroxy-5-(methylthio)pent-1-en-3-one. Reaction R07394. No gene is listed for this step.
* Alternative to steps 8-9: 2,3-Diketo-5-methylthiopentyl-1-phosphate <=> 1,2-Dihydroxy-5-(methylthio)pent-1-en-3-one. 2,3-Diketo-5-methylthiopentyl-1-phosphate + H2O <=> 1,2-Dihydroxy-5-(methylthio)pent-1-en-3-one + Orthophosphate (R07395, EC 3.1.3.77). Catalysed by enolase-phosphatase E1: 118372723, 118387834.
10. 1,2-Dihydroxy-5-(methylthio)pent-1-en-3-one <=> 4-Methylthio-2-oxobutanoic acid. 1,2-Dihydroxy-5-(methylthio)pent-1-en-3-one + Oxygen <=> 4-Methylthio-2-oxobutanoic acid + Formate (R07364, EC 1.13.11.54). Catalysed by 1,2-dihydroxy-3-keto-5-methylthiopentene dioxygenase: 118368457.
11. 4-Methylthio-2-oxobutanoic acid <=> L-Methionine. 4-Methylthio-2-oxobutanoic acid + L-Glutamate <=> L-Methionine + 2-Oxoglutarate (R07396, EC 2.6.1.5). Catalysed by tyrosine aminotransferase: 118396611, 118401321.

[Leucine degradation, leucine => acetoacetate + acetyl-CoA (module M00036, complete in this genome)]
1. L-Leucine <=> 4-Methyl-2-oxopentanoate. L-Leucine + 2-Oxoglutarate <=> 4-Methyl-2-oxopentanoate + L-Glutamate (R01090, EC 2.6.1.42). Catalysed by branched-chain amino acid aminotransferase: 118365657, 118366254, 118371524.
2. 4-Methyl-2-oxopentanoate + Enzyme N6-(lipoyl)lysine => [Dihydrolipoyllysine-residue (2-methylpropanoyl)transferase] S-(3-methylbutanoyl)dihydrolipoyllysine. 4-Methyl-2-oxopentanoate + Thiamin diphosphate <=> 3-Methyl-1-hydroxybutyl-ThPP + CO2 (R07601, EC 1.2.4.4). Catalysed by 2-oxoisovalerate dehydrogenase E1 component subunit alpha: bckdha (118378179); 2-oxoisovalerate dehydrogenase E1 component subunit beta: 118364212, 118367284. Then: 3-Methyl-1-hydroxybutyl-ThPP + Enzyme N6-(lipoyl)lysine <=> [Dihydrolipoyllysine-residue (2-methylpropanoyl)transferase] S-(3-methylbutanoyl)dihydrolipoyllysine + Thiamin diphosphate (R07602, EC 1.2.4.4). Catalysed by 2-oxoisovalerate dehydrogenase E1 component subunit alpha: bckdha; 2-oxoisovalerate dehydrogenase E1 component subunit beta: 118364212, 118367284.
3. [Dihydrolipoyllysine-residue (2-methylpropanoyl)transferase] S-(3-methylbutanoyl)dihydrolipoyllysine <=> 3-Methylbutanoyl-CoA + Enzyme N6-(dihydrolipoyl)lysine. 3-Methylbutanoyl-CoA + Enzyme N6-(dihydrolipoyl)lysine <=> CoA + [Dihydrolipoyllysine-residue (2-methylpropanoyl)transferase] S-(3-methylbutanoyl)dihydrolipoyllysine (R04097, EC 2.3.1.168). Catalysed by 2-oxoisovalerate dehydrogenase E2 component (dihydrolipoyl transacylase): 118387805, 118401497.
4. Enzyme N6-(dihydrolipoyl)lysine <=> Enzyme N6-(lipoyl)lysine. Reaction R07618 (dldh, 118396470), as in step 6 of module M00009.
5. From the product of step 3: 3-Methylbutanoyl-CoA <=> 3-Methylcrotonyl-CoA. 3-Methylbutanoyl-CoA + FAD <=> 3-Methylcrotonyl-CoA + FADH2 (R04095, EC 1.3.8.4, 1.3.8.7). Catalysed by acyl-CoA dehydrogenase: acadm; isovaleryl-CoA dehydrogenase: ivd (118362232).
6. 3-Methylcrotonyl-CoA <=> 3-Methylglutaconyl-CoA. ATP + 3-Methylcrotonyl-CoA + HCO3- <=> ADP + Orthophosphate + 3-Methylglutaconyl-CoA (R04138, EC 6.4.1.4). Catalysed by 3-methylcrotonyl-CoA carboxylase alpha subunit: 118359104, 118391532; 3-methylcrotonyl-CoA carboxylase beta subunit: mccc2 (118381570), si:ch211-198n5.11 (118390925).
7. 3-Methylglutaconyl-CoA <=> (S)-3-Hydroxy-3-methylglutaryl-CoA. (S)-3-Hydroxy-3-methylglutaryl-CoA <=> 3-Methylglutaconyl-CoA + H2O (R02085, EC 4.2.1.18). Catalysed by methylglutaconyl-CoA hydratase: auh (118388044).
8. (S)-3-Hydroxy-3-methylglutaryl-CoA <=> Acetoacetate. (S)-3-Hydroxy-3-methylglutaryl-CoA <=> Acetyl-CoA + Acetoacetate (R01360, EC 4.1.3.4). Catalysed by hydroxymethylglutaryl-CoA lyase: hmgcl (118362374), 118368419, 118398393, hmgcll1 (118402772).

[Gluconeogenesis, oxaloacetate => fructose-6P (module M00003, complete in this genome)]
1. Oxaloacetate <=> Phosphoenolpyruvate. GTP + Oxaloacetate <=> GDP + Phosphoenolpyruvate + CO2 (R00431, EC 4.1.1.32). Catalysed by phosphoenolpyruvate carboxykinase (GTP): 118361202, 118371489, pck1 (118388919). Alternatively: ITP + Oxaloacetate <=> IDP + Phosphoenolpyruvate + CO2 (R00726, EC 4.1.1.32). Catalysed by phosphoenolpyruvate carboxykinase (GTP): 118361202, 118371489, pck1.
2. Phosphoenolpyruvate <=> 2-Phospho-D-glycerate. Reaction R00658 (118360649, 118367887, eno3, 118379938, 118381366, eno1b, 118398209, 118399283, 127906128, eno4), as in step 9 of module M00001.
3. 2-Phospho-D-glycerate <=> 3-Phospho-D-glycerate. Reaction R01518 (118376172, 118385350, 118387489, 118398688, 118402790, 118371666, 118400884), as in step 8 of module M00001.
4. 3-Phospho-D-glycerate <=> 3-Phospho-D-glyceroyl phosphate. Reaction R01512 (118390042, 118391116), as in step 7 of module M00001.
5. 3-Phospho-D-glyceroyl phosphate <=> D-Glyceraldehyde 3-phosphate. Reaction R01061 (118367903, 118373944, 118398216, 118399275, 118399276, 118364599, 118367772), as in step 6 of module M00001.
6. D-Glyceraldehyde 3-phosphate <=> Glycerone phosphate. Reaction R01015 (118364250, 118367324, 118398208, 118399285), as in step 5 of module M00001.
7. Glycerone phosphate + D-Glyceraldehyde 3-phosphate <=> D-Fructose 1,6-bisphosphate. Reaction R01068 (118357595, 118358944, 118363383, 118363770, 118364174, 118376231, aldoaa, 118397452, aldocb), as in step 4 of module M00001.
8. D-Fructose 1,6-bisphosphate <=> D-Fructose 6-phosphate. D-Fructose 1,6-bisphosphate + H2O <=> D-Fructose 6-phosphate + Orthophosphate (R00762, EC 3.1.3.11). Catalysed by fructose-1,6-bisphosphatase I: fbp1a (118380689), 118387866, 118391506, fbp2 (127907094).

[Glucuronate pathway (uronate pathway) (module M00014, complete in this genome)]
1. UDP-glucose <=> UDP-glucuronate. UDP-glucose + H2O + 2 NAD+ <=> UDP-glucuronate + 2 NADH + 2 H+ (R00286, EC 1.1.1.22). Catalysed by UDPglucose 6-dehydrogenase: 118385010, 118390478, ugdh (127924723).
